Vitamin B2 metabolism in Enterococcus faecalis RMC1
Subsystem of AGORA2 Enterococcus faecalis RMC1, a genome-scale metabolic model of Enterococcus faecalis RMC1, version 2.01. It holds 6 reactions and 6 genes.

reaction | equation | compartment | EC | gene rule | PMID
FERO: Ferroxidase | 4 Fe2+ + 4 H+ + O2 => 4 Fe3+ + 2 H2O | cytosol | 1.16.3.1 | WO5_RS19485 | -
GTPDPK: GTP diphosphokinase | ATP + GTP => AMP + Guanosine 3-diphosphate 5-triphosphate + H+ | cytosol | 2.7.6.5 | WO5_RS14125 or WO5_RS16920 | -
NTD5_a: 5-Nucleotidase (dTMP) | H2O + NMN => phosphate + N-Ribosylnicotinamide | cytosol | 3.1.3.35, 3.1.3.5, 3.1.3.89 | WO5_RS0103200 | -
PMDPHT: pyrimidine phosphatase | 5-Amino-6-(5-phosphoribitylamino)uracil + H2O => 4-(1-D-Ribitylamino)-5-aminouracil + phosphate | cytosol | 3.1.3.- | 1169299.3.1063.peg | -
RBFK: Riboflavin Kinase | ATP + Riboflavin => ADP + FMN + H+ | cytosol | 2.7.1.26 | 1169299.3.1329_17_19.peg | -
FMNAT: FMN Adenylyltransferase | ATP + FMN + H+ => FAD + Diphosphate | cytosol | 2.7.7.2 | 1169299.3.1329_17_19.peg | -